EMBL GEMs Prevotella buccalis ATCC 35310: Lysine biosynthesis
Organism: Prevotella buccalis ATCC 35310
4 reactions and 2 genes.
The model file names no subsystems; reactions are grouped by the subsystem or pathway that their identifiers have in BiGG, VMH, KEGG or MetaCyc, so a group may be only a fragment of its pathway.

1. Dihydrodipicolinate reductase (NADH) reversible, EC 1.3.1.26
   2,3-Dihydrodipicolinate + H+ + NADH <=> NAD+ + 2,3,4,5-Tetrahydrodipicolinate  (cytosol)
   Genes: WP_004347604.1

2. L-2,3,4,5-tetrahydrodipicolinate N2-acetyltransferase, EC 2.3.1.89
   Acetyl-CoA + H2O + 2,3,4,5-Tetrahydrodipicolinate => CoA + N-Acetyl-L-2-amino-6-oxopimelate  (cytosol)
   Genes: WP_005645966.1

3. E N-acetyl-L,L-diaminopimelate aminotransferase, EC 2.6.1.-
   L-Glutamate + N-Acetyl-L-2-amino-6-oxopimelate <=> 2-Oxoglutarate + N6-Acetyl-LL-2,6-diaminoheptanedioate  (cytosol)

4. N-acetyl-L,L-diaminopimelate deacetylase, EC 3.5.1.47
   H2O + N6-Acetyl-LL-2,6-diaminoheptanedioate <=> LL-2,6-Diaminoheptanedioate + Acetate  (cytosol)

Genes: WP_004347604.1, WP_005645966.1